One subsystem of AGORA2 Salmonella enterica subsp enterica serovar Enteritidis str CDC 2010K 1455, a genome-scale metabolic model of Salmonella enterica subsp enterica serovar Enteritidis str CDC 2010K 1455, version 2.01: 404 reactions (part 1 of 2).

1. (S)-propane-1,2-diol diffusion extracellular to periplasm
   (S)-propane-1,2-diol [extracellular space] ⇌ (S)-propane-1,2-diol [periplasm]

2. S-Propane-1,2-diol facilitated transport, periplasmatic
   (S)-propane-1,2-diol [periplasm] ⇌ (S)-propane-1,2-diol [cytosol]

3. 1,5-Diaminopentane diffusion extracellular to periplasm
   1,5-Diaminopentane [extracellular space] ⇌ 1,5-Diaminopentane [periplasm]

4. Lysine/Cadaverine antiporter, periplasmatic
   1,5-Diaminopentane [cytosol] + H+ [periplasm] + L-lysine [periplasm] ⇌ 1,5-Diaminopentane [periplasm] + H+ [cytosol] + L-lysine [cytosol]

5. L-lysine reversible transport via proton symport, periplasmatic
   H+ [periplasm] + L-lysine [periplasm] ⇌ H+ [cytosol] + L-lysine [cytosol]

6. L-lysine transport out via proton antiport (cytoplasm to extracellular), periplasmatic
   H+ [periplasm] + L-lysine [cytosol] → H+ [cytosol] + L-lysine [periplasm]

7. L-lysine diffusion extracellular to periplasm
   L-lysine [extracellular space] ⇌ L-lysine [periplasm]

8. 1,5-Diaminopentane (cadaverine) export, periplasmatic
   1,5-Diaminopentane [cytosol] → 1,5-Diaminopentane [periplasm]

9. 2-Dehydro-3-deoxy-D-gluconate diffusion extracellular to periplasm
   2-Dehydro-3-deoxy-D-gluconate [extracellular space] ⇌ 2-Dehydro-3-deoxy-D-gluconate [periplasm]

10. 2-dehydro-3-deoxy-D-gluconate transport via proton symport, reversible, periplasmatic
   2-Dehydro-3-deoxy-D-gluconate [periplasm] + H+ [periplasm] ⇌ 2-Dehydro-3-deoxy-D-gluconate [cytosol] + H+ [cytosol]

11. 2-Demethylmenaquinone 8 diffusion extracellular to periplasm
   2-Demethylmenaquinone 8 [extracellular space] ⇌ 2-Demethylmenaquinone 8 [periplasm]

12. 2-Demethylmenaquinone 8 uptake via ABC transporter, periplasmatic
   2-Demethylmenaquinone 8 [periplasm] + ATP [cytosol] + H2O [cytosol] → 2-Demethylmenaquinone 8 [cytosol] + ADP [cytosol] + H+ [cytosol] + phosphate [cytosol]

13. (3,4-dihydroxyphenyl)acetate diffusion extracellular to periplasm
   (3,4-dihydroxyphenyl)acetate [extracellular space] ⇌ (3,4-dihydroxyphenyl)acetate [periplasm]

14. (3,4-dihydroxyphenyl)acetate transport in via proton symport reversible, periplasmatic
   (3,4-dihydroxyphenyl)acetate [periplasm] + H+ [periplasm] ⇌ (3,4-dihydroxyphenyl)acetate [cytosol] + H+ [cytosol]

15. L-dopa diffusion extracellular to periplasm
   L-dopa [extracellular space] ⇌ L-dopa [periplasm]

16. L-Dopa/Dopamine antiport, periplasmatic
   L-dopa [periplasm] + Dopamine [cytosol] ⇌ L-dopa [cytosol] + Dopamine [periplasm]

17. Dopamine diffusion extracellular to periplasm
   Dopamine [extracellular space] ⇌ Dopamine [periplasm]

18. 3-Hydroxyphenylacetate diffusion extracellular to periplasm
   3-Hydroxyphenylacetate [extracellular space] ⇌ 3-Hydroxyphenylacetate [periplasm]

19. 3-Hydroxyphenylacetate transport in via proton symport reversible, periplasmatic
   3-Hydroxyphenylacetate [periplasm] + H+ [periplasm] ⇌ 3-Hydroxyphenylacetate [cytosol] + H+ [cytosol]

20. 4-Aminobutanoate diffusion extracellular to periplasm
   4-Aminobutanoate [extracellular space] ⇌ 4-Aminobutanoate [periplasm]

21. Transport of 4-Aminobutyrate  via Proton Symport, Reversible, periplasmatic
   4-Aminobutanoate [periplasm] + H+ [periplasm] ⇌ 4-Aminobutanoate [cytosol] + H+ [cytosol]

22. 5-aminosalicylic acid (Mesalamine) diffusion extracellular to periplasm
   5-Aminosalicylic Acid (Mesalamine) [extracellular space] ⇌ 5-Aminosalicylic Acid (Mesalamine) [periplasm]

23. 5-aminosalicylic acid permease, periplasmatic
   5-Aminosalicylic Acid (Mesalamine) [periplasm] ⇌ 5-Aminosalicylic Acid (Mesalamine) [cytosol]

24. 5-Fluorouracil diffusion extracellular to periplasm
   5-Fluorouracil [extracellular space] ⇌ 5-Fluorouracil [periplasm]

25. 5-Fluorouracil transport via Faciliated Diffusion, periplasmatic
   5-Fluorouracil [periplasm] ⇌ 5-Fluorouracil [cytosol]

26. 7-Aminoclonazepam diffusion extracellular to periplasm
   7-Aminoclonazepam [extracellular space] ⇌ 7-Aminoclonazepam [periplasm]

27. N-Acetyl-5-Aminosalicylic Acid permease, periplasmatic
   N-Acetyl-5-Aminosalicylic Acid [cytosol] ⇌ N-Acetyl-5-Aminosalicylic Acid [periplasm]

28. N-Acetyl-5-Aminosalicylic Acid diffusion extracellular to periplasm
   N-Acetyl-5-Aminosalicylic Acid [extracellular space] ⇌ N-Acetyl-5-Aminosalicylic Acid [periplasm]

29. acetaldehyde diffusion extracellular to periplasm
   Acetaldehyde [extracellular space] ⇌ Acetaldehyde [periplasm]

30. Acetaldehyde Reversible Transport, periplasmatic
   Acetaldehyde [periplasm] ⇌ Acetaldehyde [cytosol]

31. N-acetyl-D-glucosamine diffusion extracellular to periplasm
   N-acetyl-D-glucosamine [extracellular space] ⇌ N-acetyl-D-glucosamine [periplasm]

32. N-acetylglucosamine transport via proton symport irreversible, periplasmatic
   N-acetyl-D-glucosamine [periplasm] + H+ [periplasm] → N-acetyl-D-glucosamine [cytosol] + H+ [cytosol]

33. N-Acetyl-D-glucosamine transport via PEP:Pyr PTS, periplasmatic
   N-acetyl-D-glucosamine [periplasm] + Phosphoenolpyruvate [cytosol] → N-acetyl-D-glucosamine 6-phosphate(2-) [cytosol] + Pyruvate [cytosol]

34. Transport of Pyruvate Reversible via Proton Symport, periplasmatic
   H+ [periplasm] + Pyruvate [periplasm] ⇌ H+ [cytosol] + Pyruvate [cytosol]

35. N-Acetylisoniazid permease, periplasmatic
   N-Acetylisoniazid [cytosol] ⇌ N-Acetylisoniazid [periplasm]

36. N-Acetylisoniazid diffusion extracellular to periplasm
   N-Acetylisoniazid [extracellular space] ⇌ N-Acetylisoniazid [periplasm]

37. N-acetylneuraminate diffusion extracellular to periplasm
   N-acetylneuraminate [extracellular space] ⇌ N-acetylneuraminate [periplasm]

38. N-acetylneuraminic acid uptake via ABC transporter, periplasmatic
   N-acetylneuraminate [periplasm] + ATP [cytosol] + H2O [cytosol] → N-acetylneuraminate [cytosol] + ADP [cytosol] + H+ [cytosol] + phosphate [cytosol]

39. acetate diffusion extracellular to periplasm
   Acetate [extracellular space] ⇌ Acetate [periplasm]

40. acetate transporter, periplasmatic
   Acetate [periplasm] ⇌ Acetate [cytosol]

41. Adenine diffusion extracellular to periplasm
   Adenine [extracellular space] ⇌ Adenine [periplasm]

42. Adenosylcobalamin diffusion extracellular to periplasm
   Adenosylcobalamin [extracellular space] ⇌ Adenosylcobalamin [periplasm]

43. Adenosylcobalamin transport via ABC system, periplasmatic
   Adenosylcobalamin [periplasm] + ATP [cytosol] + H2O [cytosol] → Adenosylcobalamin [cytosol] + ADP [cytosol] + H+ [cytosol] + phosphate [cytosol]

44. Release of B12 by SIMPle Diffusion, periplasmatic
   Adenosylcobalamin [cytosol] → Adenosylcobalamin [periplasm]

45. 2-Oxoglutarate diffusion extracellular to periplasm
   2-Oxoglutarate [extracellular space] ⇌ 2-Oxoglutarate [periplasm]

46. 2-oxoglutarate reversible transport via symport, periplasmatic
   2-Oxoglutarate [periplasm] + H+ [periplasm] ⇌ 2-Oxoglutarate [cytosol] + H+ [cytosol]

47. L-alanyl-L-aspartate diffusion extracellular to periplasm
   L-alanyl-L-aspartate [extracellular space] ⇌ L-alanyl-L-aspartate [periplasm]

48. L-alanyl-L-aspartate transport via ABC system, periplasmatic
   L-alanyl-L-aspartate [periplasm] + ATP [cytosol] + H2O [cytosol] → ADP [cytosol] + L-alanyl-L-aspartate [cytosol] + H+ [cytosol] + phosphate [cytosol]

49. L-alanyl-L-glutamine diffusion extracellular to periplasm
   L-alanyl-L-glutamine [extracellular space] ⇌ L-alanyl-L-glutamine [periplasm]

50. L-alanyl-L-glutamine transport via ABC system, periplasmatic
   L-alanyl-L-glutamine [periplasm] + ATP [cytosol] + H2O [cytosol] → ADP [cytosol] + L-alanyl-L-glutamine [cytosol] + H+ [cytosol] + phosphate [cytosol]

51. L-alanyl-L-glutamate diffusion extracellular to periplasm
   L-alanyl-L-glutamate [extracellular space] ⇌ L-alanyl-L-glutamate [periplasm]

52. L-alanyl-L-glutamate transport via ABC system, periplasmatic
   L-alanyl-L-glutamate [periplasm] + ATP [cytosol] + H2O [cytosol] → ADP [cytosol] + L-alanyl-L-glutamate [cytosol] + H+ [cytosol] + phosphate [cytosol]

53. L-alanylglycine diffusion extracellular to periplasm
   L-alanylglycine [extracellular space] ⇌ L-alanylglycine [periplasm]

54. L-alanylglycine transport via ABC system, periplasmatic
   L-alanylglycine [periplasm] + ATP [cytosol] + H2O [cytosol] → ADP [cytosol] + L-alanylglycine [cytosol] + H+ [cytosol] + phosphate [cytosol]

55. L-alanyl-L-histidine diffusion extracellular to periplasm
   L-alanyl-L-histidine [extracellular space] ⇌ L-alanyl-L-histidine [periplasm]

56. L-alanyl-L-histidine transport via ABC system, periplasmatic
   L-alanyl-L-histidine [periplasm] + ATP [cytosol] + H2O [cytosol] → ADP [cytosol] + L-alanyl-L-histidine [cytosol] + H+ [cytosol] + phosphate [cytosol]

57. L-alanyl-L-leucine diffusion extracellular to periplasm
   L-alanyl-L-leucine [extracellular space] ⇌ L-alanyl-L-leucine [periplasm]

58. L-alanyl-L-leucine transport via ABC system, periplasmatic
   L-alanyl-L-leucine [periplasm] + ATP [cytosol] + H2O [cytosol] → ADP [cytosol] + L-alanyl-L-leucine [cytosol] + H+ [cytosol] + phosphate [cytosol]

59. L-alanyl-L-threonine diffusion extracellular to periplasm
   L-alanyl-L-threonine [extracellular space] ⇌ L-alanyl-L-threonine [periplasm]

60. L-alanyl-L-threonine transport via ABC system, periplasmatic
   L-alanyl-L-threonine [periplasm] + ATP [cytosol] + H2O [cytosol] → ADP [cytosol] + L-alanyl-L-threonine [cytosol] + H+ [cytosol] + phosphate [cytosol]

61. D-alanine diffusion extracellular to periplasm
   D-alanine [extracellular space] ⇌ D-alanine [periplasm]

62. D-Alanine Transport via Proton Symport, periplasmatic
   D-alanine [periplasm] + H+ [periplasm] ⇌ D-alanine [cytosol] + H+ [cytosol]

63. L-alanine diffusion extracellular to periplasm
   L-alanine [extracellular space] ⇌ L-alanine [periplasm]

64. Transport of Alanine via Pat4, periplasmatic
   L-alanine [periplasm] ⇌ L-alanine [cytosol]

65. L-alanine transport in via proton symport, periplasmatic
   L-alanine [periplasm] + H+ [periplasm] → L-alanine [cytosol] + H+ [cytosol]

66. Allantoin diffusion extracellular to periplasm
   Allantoin [extracellular space] ⇌ Allantoin [periplasm]

67. Allatoin transport in via proton symport, periplasmatic
   Allantoin [periplasm] + H+ [periplasm] ⇌ Allantoin [cytosol] + H+ [cytosol]

68. 7-Amino Nitrozepam diffusion extracellular to periplasm
   7-Amino Nitrozepam [extracellular space] ⇌ 7-Amino Nitrozepam [periplasm]

69. L-arabinose diffusion extracellular to periplasm
   L-arabinose [extracellular space] ⇌ L-arabinose [periplasm]

70. L-arabinose transport via ABC system, periplasmatic, EC 3.6.3.17
   L-arabinose [periplasm] + ATP [cytosol] + H2O [cytosol] → ADP [cytosol] + L-arabinose [cytosol] + H+ [cytosol] + phosphate [cytosol]

71. Arbutin diffusion extracellular to periplasm
   Arbutin [extracellular space] ⇌ Arbutin [periplasm]

72. arbutin transport via PEP:Pyr PTS, periplasmatic
   Arbutin [periplasm] + Phosphoenolpyruvate [cytosol] → Arbutin 6-phosphate [cytosol] + Pyruvate [cytosol]

73. L-arginine diffusion extracellular to periplasm
   L-arginine [extracellular space] ⇌ L-arginine [periplasm]

74. Y+Lat2 Utilized Transport, periplasmatic
   L-arginine [periplasm] + Ornithine [cytosol] ⇌ L-arginine [cytosol] + Ornithine [periplasm]

75. ornithine transport via ABC system, periplasmatic, EC 3.6.3.21
   ATP [cytosol] + H2O [cytosol] + Ornithine [periplasm] → ADP [cytosol] + H+ [cytosol] + Ornithine [cytosol] + phosphate [cytosol]

76. orntithine reversible transport in via proton symport, periplasmatic
   H+ [periplasm] + Ornithine [periplasm] ⇌ H+ [cytosol] + Ornithine [cytosol]

77. putrescine/ornithine antiporter, periplasmatic
   Ornithine [cytosol] + Putrescine [periplasm] ⇌ Ornithine [periplasm] + Putrescine [cytosol]

78. Ornithine diffusion extracellular to periplasm
   Ornithine [extracellular space] ⇌ Ornithine [periplasm]

79. L-aspartate diffusion extracellular to periplasm
   L-aspartate [extracellular space] ⇌ L-aspartate [periplasm]

80. L-aspartate transport via ABC system, periplasmatic, EC 3.6.3.21
   L-aspartate [periplasm] + ATP [cytosol] + H2O [cytosol] → ADP [cytosol] + L-aspartate [cytosol] + H+ [cytosol] + phosphate [cytosol]

81. Aspartate transport via proton symport (2 H) irreversible, periplasmatic
   L-aspartate [periplasm] + 2 H+ [periplasm] → L-aspartate [cytosol] + 2 H+ [cytosol]

82. L-asparate transport via proton symport (3 H), periplasmatic
   L-aspartate [periplasm] + 3 H+ [periplasm] → L-aspartate [cytosol] + 3 H+ [cytosol]

83. (R)-3-hydroxybutyrate diffusion extracellular to periplasm
   (R)-3-hydroxybutyrate [extracellular space] ⇌ (R)-3-hydroxybutyrate [periplasm]

84. Transport of (R)-3-hydroxybutanoate [extraorganism-cytosol](passive), periplasmatic
   (R)-3-hydroxybutyrate [periplasm] ⇌ (R)-3-hydroxybutyrate [cytosol]

85. Benzamide transport via proton symport, periplasm
   Benzamide [periplasm] + H+ [periplasm] ⇌ Benzamide [cytosol] + H+ [cytosol]

86. beta-glucuronidase reaction product export Benzoate, periplasmatic
   benzoate [cytosol] → benzoate [periplasm]

87. benzoate diffusion extracellular to periplasm
   benzoate [extracellular space] ⇌ benzoate [periplasm]

88. calcium(2+) diffusion extracellular to periplasm, EC 3.6.3.8
   calcium(2+) [extracellular space] ⇌ calcium(2+) [periplasm]

89. Calcium transport via proton antiport, irreversible, periplasmatic
   calcium(2+) [periplasm] + H+ [cytosol] → calcium(2+) [cytosol] + H+ [periplasm]

90. Cob(I)alamin diffusion extracellular to periplasm
   Cob(I)alamin [extracellular space] ⇌ Cob(I)alamin [periplasm]

91. Cob(1)alamin transport via ABC system, periplasmatic, EC 3.6.3.33
   ATP [cytosol] + Cob(I)alamin [periplasm] + H2O [cytosol] → ADP [cytosol] + Cob(I)alamin [cytosol] + H+ [cytosol] + phosphate [cytosol]

92. Cobalamin secretion, periplasmatic
   Cob(I)alamin [cytosol] → Cob(I)alamin [periplasm]

93. Cob(II)alamin diffusion extracellular to periplasm
   Cob(II)alamin [extracellular space] ⇌ Cob(II)alamin [periplasm]

94. Cob(II)alamin transport via ABC system, periplasmatic
   ATP [cytosol] + Cob(II)alamin [periplasm] + H2O [cytosol] → ADP [cytosol] + Cob(II)alamin [cytosol] + H+ [cytosol] + phosphate [cytosol]

95. cadmium transport out via ABC system, periplasmatic
   ATP [cytosol] + Cadmium [cytosol] + H2O [cytosol] → ADP [cytosol] + Cadmium [periplasm] + H+ [cytosol] + phosphate [cytosol]

96. Cadmium diffusion extracellular to periplasm
   Cadmium [extracellular space] ⇌ Cadmium [periplasm]

97. L-cysteinylglycine diffusion extracellular to periplasm
   L-cysteinylglycine [extracellular space] ⇌ L-cysteinylglycine [periplasm]

98. L-cysteinylglycine transport via ABC system, periplasmatic
   ATP [cytosol] + L-cysteinylglycine [periplasm] + H2O [cytosol] → ADP [cytosol] + L-cysteinylglycine [cytosol] + H+ [cytosol] + phosphate [cytosol]

99. Chloramphenicol diffusion extracellular to periplasm
   Chloramphenicol [extracellular space] ⇌ Chloramphenicol [periplasm]

100. Citrate diffusion extracellular to periplasm
   Citrate [extracellular space] ⇌ Citrate [periplasm]

101. citrate transport in via proton symport, periplasmatic
   Citrate [periplasm] + H+ [periplasm] → Citrate [cytosol] + H+ [cytosol]

102. Citrate transport via succinate antiport, periplasmatic
   Citrate [periplasm] + Succinate [cytosol] ⇌ Citrate [cytosol] + Succinate [periplasm]

103. succinate transport via proton symport (2 H), periplasmatic
   2 H+ [periplasm] + Succinate [periplasm] → 2 H+ [cytosol] + Succinate [cytosol]

104. Succinate transport via diffusion, periplasmatic
   Succinate [cytosol] ⇌ Succinate [periplasm]

105. Succintate transport via proton symport (3 H), periplasmatic
   3 H+ [periplasm] + Succinate [periplasm] → 3 H+ [cytosol] + Succinate [cytosol]

106. Succinate diffusion extracellular to periplasm
   Succinate [extracellular space] ⇌ Succinate [periplasm]

107. Chloride diffusion extracellular to periplasm
   Chloride [extracellular space] ⇌ Chloride [periplasm]

108. Major Facilitator(MFS) TCDB:2.A.1.14.6, periplasmatic
   Chloride [periplasm] ⇌ Chloride [cytosol]

109. carbon dioxide diffusion extracellular to periplasm
   CO2 [extracellular space] ⇌ CO2 [periplasm]

110. CO2 Transporter via Diffusion, periplasmatic
   CO2 [periplasm] ⇌ CO2 [cytosol]

111. Co2+ diffusion extracellular to periplasm
   Co2+ [extracellular space] ⇌ Co2+ [periplasm]

112. cobalt transport in/out via permease (no H+), periplasmatic
   Co2+ [cytosol] ⇌ Co2+ [periplasm]

113. L-Carnitine diffusion extracellular to periplasm
   L-Carnitine [extracellular space] ⇌ L-Carnitine [periplasm]

114. Carnitine/butyrobetaine antiporter, periplasmatic
   L-Carnitine [periplasm] + gamma-butyrobetaine [cytosol] ⇌ L-Carnitine [cytosol] + gamma-butyrobetaine [periplasm]

115. gamma-butyrobetaine diffusion extracellular to periplasm
   gamma-butyrobetaine [extracellular space] ⇌ gamma-butyrobetaine [periplasm]

116. cytosine diffusion extracellular to periplasm
   cytosine [extracellular space] ⇌ cytosine [periplasm]

117. cytosine transport in via proton symport, periplasmatic
   cytosine [periplasm] + H+ [periplasm] → cytosine [cytosol] + H+ [cytosol]

118. crotonobetaine diffusion extracellular to periplasm
   crotonobetaine [extracellular space] ⇌ crotonobetaine [periplasm]

119. Crotonobetaine transport, periplasmatic
   crotonobetaine [cytosol] → crotonobetaine [periplasm]

120. Cu2+ diffusion extracellular to periplasm
   Cu2+ [extracellular space] ⇌ Cu2+ [periplasm]

121. Copper transport via ABC system, periplasmatic
   ATP [cytosol] + Cu2+ [periplasm] + H2O [cytosol] → ADP [cytosol] + Cu2+ [cytosol] + H+ [cytosol] + phosphate [cytosol]

122. Copper export via ATPase, periplasmatic
   ATP [cytosol] + Cu2+ [cytosol] + H2O [cytosol] → ADP [cytosol] + Cu2+ [periplasm] + H+ [cytosol] + phosphate [cytosol]

123. L-cysteine diffusion extracellular to periplasm
   L-cysteine [extracellular space] ⇌ L-cysteine [periplasm]

124. L-cysteine reversible transport via proton symport, periplasmatic
   L-cysteine [periplasm] + H+ [periplasm] ⇌ L-cysteine [cytosol] + H+ [cytosol]

125. Clonazepam diffusion extracellular to periplasm
   Clonazepam [extracellular space] ⇌ Clonazepam [periplasm]

126. Gemcitabine diffusion extracellular to periplasm
   Gemcitabine [extracellular space] ⇌ Gemcitabine [periplasm]

127. Cytidine Deaminase (Gemcitabine), periplasmatic
   Gemcitabine + H2O + H+ → 2,2-Difluorodeoxyuridine + Ammonium  (periplasm)

128. 2,2-Difluorodeoxyuridine diffusion extracellular to periplasm
   2,2-Difluorodeoxyuridine [extracellular space] ⇌ 2,2-Difluorodeoxyuridine [periplasm]

129. Dimethyl sulfoxide diffusion extracellular to periplasm
   Dimethyl sulfoxide [extracellular space] ⇌ Dimethyl sulfoxide [periplasm]

130. Dimethyl sulfide diffusion extracellular to periplasm
   Dimethyl sulfide [extracellular space] ⇌ Dimethyl sulfide [periplasm]

131. 2-deoxy-D-ribose diffusion extracellular to periplasm
   2-deoxy-D-ribose [extracellular space] ⇌ 2-deoxy-D-ribose [periplasm]

132. Deoxyribose transport via ABC system, periplasmatic
   ATP [cytosol] + 2-deoxy-D-ribose [periplasm] + H2O [cytosol] → ADP [cytosol] + 2-deoxy-D-ribose [cytosol] + H+ [cytosol] + phosphate [cytosol]

133. etha[c] diffusion extracellular to periplasm
   Ethanolamine [extracellular space] ⇌ Ethanolamine [periplasm]

134. Ethanolamine transport in via proton symport, periplasmatic
   Ethanolamine [periplasm] + H+ [periplasm] → Ethanolamine [cytosol] + H+ [cytosol]

135. ethanol diffusion extracellular to periplasm
   Ethanol [extracellular space] ⇌ Ethanol [periplasm]

136. ethanol reversible transport via proton symport, periplasmatic
   Ethanol [periplasm] + H+ [periplasm] ⇌ Ethanol [cytosol] + H+ [cytosol]

137. 5-Fluorocytosine diffusion extracellular to periplasm
   5-Fluorocytosine [extracellular space] ⇌ 5-Fluorocytosine [periplasm]

138. 5-fluorocytosine transport via Faciliated Diffusion, periplasmatic
   5-Fluorocytosine [periplasm] ⇌ 5-Fluorocytosine [cytosol]

139. Fe2+ diffusion extracellular to periplasm
   Fe2+ [extracellular space] ⇌ Fe2+ [periplasm]

140. iron (II) transport via ABC system, periplasmatic
   ATP [cytosol] + Fe2+ [periplasm] + H2O [cytosol] → ADP [cytosol] + Fe2+ [cytosol] + H+ [cytosol] + phosphate [cytosol]

141. Fe3+ diffusion extracellular to periplasm
   Fe3+ [extracellular space] ⇌ Fe3+ [periplasm]

142. iron (III) transport via ABC system, periplasmatic, EC 3.6.3.30
   ATP [cytosol] + Fe3+ [periplasm] + H2O [cytosol] → ADP [cytosol] + Fe3+ [cytosol] + H+ [cytosol] + phosphate [cytosol]

143. Ferrichrome diffusion extracellular to periplasm
   Ferrichrome [extracellular space] ⇌ Ferrichrome [periplasm]

144. Ferrichrome transport via ABC module, periplasmatic, EC 3.6.3.34
   ATP [cytosol] + Ferrichrome [periplasm] + H2O [cytosol] → ADP [cytosol] + Ferrichrome [cytosol] + H+ [cytosol] + phosphate [cytosol]

145. Formate diffusion extracellular to periplasm
   Formate [extracellular space] ⇌ Formate [periplasm]

146. formate transport in via proton symport, periplasmatic
   Formate [periplasm] + H+ [periplasm] ⇌ Formate [cytosol] + H+ [cytosol]

147. D-Fructose diffusion extracellular to periplasm
   D-Fructose [extracellular space] ⇌ D-Fructose [periplasm]

148. D-fructose transport via PEP:Pyr PTS, periplasmatic
   D-Fructose [periplasm] + Phosphoenolpyruvate [cytosol] → D-Fructose 1-phosphate [cytosol] + Pyruvate [cytosol]

149. L-Fucose 1-phosphate diffusion extracellular to periplasm
   L-Fucose 1-phosphate [extracellular space] ⇌ L-Fucose 1-phosphate [periplasm]

150. Fucose 1-phosphate transport via phosphate antiport, periplasmatic
   L-Fucose 1-phosphate [periplasm] + 2 phosphate [cytosol] ⇌ L-Fucose 1-phosphate [cytosol] + 2 phosphate [periplasm]

151. L-fucose diffusion extracellular to periplasm
   L-fucose [extracellular space] ⇌ L-fucose [periplasm]

152. L-fucose transport via proton symport (2 per proton), periplasmatic
   2 L-fucose [periplasm] + H+ [periplasm] ⇌ 2 L-fucose [cytosol] + H+ [cytosol]

153. Fumarate diffusion extracellular to periplasm
   Fumarate [extracellular space] ⇌ Fumarate [periplasm]

154. Fumarate transport via proton symport (2 H), periplasmatic
   Fumarate [periplasm] + 2 H+ [periplasm] → Fumarate [cytosol] + 2 H+ [cytosol]

155. fumarate reversible transport via symport, periplasmatic
   Fumarate [periplasm] + H+ [periplasm] ⇌ Fumarate [cytosol] + H+ [cytosol]

156. D-Glucose 6-phosphate diffusion extracellular to periplasm
   D-Glucose 6-phosphate [extracellular space] ⇌ D-Glucose 6-phosphate [periplasm]

157. Glucose-6-phosphate transport via phosphate antiport, periplasmatic
   D-Glucose 6-phosphate [periplasm] + 2 phosphate [cytosol] → D-Glucose 6-phosphate [cytosol] + 2 phosphate [periplasm]

158. D-Galactonate diffusion extracellular to periplasm
   D-Galactonate [extracellular space] ⇌ D-Galactonate [periplasm]

159. D-galactonate transport via proton symport, reversible, periplasmatic
   D-Galactonate [periplasm] + H+ [periplasm] ⇌ D-Galactonate [cytosol] + H+ [cytosol]

160. D-Galactarate diffusion extracellular to periplasm
   D-Galactarate [extracellular space] ⇌ D-Galactarate [periplasm]

161. galactarate transport in via proton symport, periplasmatic
   D-Galactarate [periplasm] + H+ [periplasm] ⇌ D-Galactarate [cytosol] + H+ [cytosol]

162. galactitol diffusion extracellular to periplasm
   galactitol [extracellular space] ⇌ galactitol [periplasm]

163. Galactitol transport via PEP:Pyr PTS, periplasmatic
   galactitol [periplasm] + Phosphoenolpyruvate [cytosol] → Galactitol 1-phosphate [cytosol] + Pyruvate [cytosol]

164. galacturonate transport in via proton symport, periplasmatic
   D-Galacturonate [cytosol] + H+ [cytosol] ⇌ D-Galacturonate [periplasm] + H+ [periplasm]

165. D-Galacturonate diffusion extracellular to periplasm
   D-Galacturonate [extracellular space] ⇌ D-Galacturonate [periplasm]

166. D-Galactose diffusion extracellular to periplasm
   D-Galactose [extracellular space] ⇌ D-Galactose [periplasm]

167. D-galactose transport via ABC system, periplasmatic, EC 3.6.3.17
   ATP [cytosol] + D-Galactose [periplasm] + H2O [cytosol] → ADP [cytosol] + D-Galactose [cytosol] + H+ [cytosol] + phosphate [cytosol]

168. D-Galactose Transport via Proton Symport, periplasmatic
   D-Galactose [periplasm] + 2 H+ [periplasm] ⇌ D-Galactose [cytosol] + 2 H+ [cytosol]

169. D-Glucosamine diffusion extracellular to periplasm
   D-Glucosamine [extracellular space] ⇌ D-Glucosamine [periplasm]

170. D-glucosamine transport via PEP:Pyr PTS, periplasmatic
   D-Glucosamine [periplasm] + Phosphoenolpyruvate [cytosol] → D-Glucosamine 6-phosphate [cytosol] + Pyruvate [cytosol]

171. glucosamine transport (proton symport), periplasmatic
   D-Glucosamine [periplasm] + H+ [periplasm] ⇌ D-Glucosamine [cytosol] + H+ [cytosol]

172. gamma-butyrobetaine transport, periplasmatic
   gamma-butyrobetaine [cytosol] → gamma-butyrobetaine [periplasm]

173. glycolaldehyde diffusion extracellular to periplasm
   glycolaldehyde [extracellular space] ⇌ glycolaldehyde [periplasm]

174. Glycoaldehydye reversible transport, periplasmatic
   glycolaldehyde [periplasm] ⇌ glycolaldehyde [cytosol]

175. D-gluconate diffusion extracellular to periplasm
   D-gluconate [extracellular space] ⇌ D-gluconate [periplasm]

176. D-gluconate transport via proton symport, reversible, periplasmatic
   D-gluconate [periplasm] + H+ [periplasm] ⇌ D-gluconate [cytosol] + H+ [cytosol]

177. D-glucarate(2-) diffusion extracellular to periplasm
   D-glucarate(2-) [extracellular space] ⇌ D-glucarate(2-) [periplasm]

178. glucarate transport in via proton symport, periplasmatic
   D-glucarate(2-) [periplasm] + H+ [periplasm] ⇌ D-glucarate(2-) [cytosol] + H+ [cytosol]

179. D-glucuronate diffusion extracellular to periplasm
   D-glucuronate [extracellular space] ⇌ D-glucuronate [periplasm]

180. glucuronate transport in via proton symport, periplasmatic
   D-glucuronate [periplasm] + H+ [periplasm] ⇌ D-glucuronate [cytosol] + H+ [cytosol]

181. D-glucose diffusion extracellular to periplasm
   D-glucose [extracellular space] ⇌ D-glucose [periplasm]

182. D-glucose transport via ABC system, periplasmatic, EC 3.6.3.17
   ATP [cytosol] + D-glucose [periplasm] + H2O [cytosol] → ADP [cytosol] + D-glucose [cytosol] + H+ [cytosol] + phosphate [cytosol]

183. D-glucose transport via PEP:Pyr PTS, periplasmatic
   D-glucose [periplasm] + Phosphoenolpyruvate [cytosol] → D-Glucose 6-phosphate [cytosol] + Pyruvate [cytosol]

184. D-glucose transport in via proton symport, periplasmatic
   D-glucose [periplasm] + H+ [periplasm] → D-glucose [cytosol] + H+ [cytosol]

185. L-glutamine diffusion extracellular to periplasm
   L-glutamine [extracellular space] ⇌ L-glutamine [periplasm]

186. L-glutamine transport via ABC system, periplasmatic, EC 3.6.3.21
   ATP [cytosol] + L-glutamine [periplasm] + H2O [cytosol] → ADP [cytosol] + L-glutamine [cytosol] + H+ [cytosol] + phosphate [cytosol]

187. L-glutamate diffusion extracellular to periplasm
   L-glutamate [extracellular space] ⇌ L-glutamate [periplasm]

188. L-glutamate transport via ABC system, periplasmatic, EC 3.6.3.21
   ATP [cytosol] + L-glutamate [periplasm] + H2O [cytosol] → ADP [cytosol] + L-glutamate [cytosol] + H+ [cytosol] + phosphate [cytosol]

189. L-glutamate transport via proton symport, reversible, periplasmatic
   L-glutamate [periplasm] + H+ [periplasm] ⇌ L-glutamate [cytosol] + H+ [cytosol]

190. Major Facilitator (Mfs) Tcdb:2.A.18.6.3, periplasmatic
   L-glutamate [periplasm] + Sodium [periplasm] → L-glutamate [cytosol] + Sodium [cytosol]

191. Glycyl-L-asparagine diffusion extracellular to periplasm
   Glycyl-L-asparagine [extracellular space] ⇌ Glycyl-L-asparagine [periplasm]

192. Glycyl-L-asparagine transport via ABC system, periplasmatic
   ATP [cytosol] + Glycyl-L-asparagine [periplasm] + H2O [cytosol] → ADP [cytosol] + Glycyl-L-asparagine [cytosol] + H+ [cytosol] + phosphate [cytosol]

193. Glycyl-L-aspartate diffusion extracellular to periplasm
   Glycyl-L-aspartate [extracellular space] ⇌ Glycyl-L-aspartate [periplasm]

194. Glycyl-L-aspartate transport via ABC system, periplasmatic
   ATP [cytosol] + Glycyl-L-aspartate [periplasm] + H2O [cytosol] → ADP [cytosol] + Glycyl-L-aspartate [cytosol] + H+ [cytosol] + phosphate [cytosol]

195. glycine betaine diffusion extracellular to periplasm
   glycine betaine [extracellular space] ⇌ glycine betaine [periplasm]

196. Glycine betaine transport via ABC system, periplasmatic
   ATP [cytosol] + glycine betaine [periplasm] + H2O [cytosol] → ADP [cytosol] + glycine betaine [cytosol] + H+ [cytosol] + phosphate [cytosol]

197. Glycerol 3-phosphate diffusion extracellular to periplasm
   Glycerol 3-phosphate [extracellular space] ⇌ Glycerol 3-phosphate [periplasm]

198. sn-Glycerol 3-phosphate transport via ABC system, periplasmatic, EC 3.6.3.20
   ATP [cytosol] + Glycerol 3-phosphate [periplasm] + H2O [cytosol] → ADP [cytosol] + Glycerol 3-phosphate [cytosol] + H+ [cytosol] + phosphate [cytosol]

199. glycerol-3-phosphate transport in via proton symport irreversible, periplasmatic
   Glycerol 3-phosphate [periplasm] + H+ [periplasm] → Glycerol 3-phosphate [cytosol] + H+ [cytosol]

Subsystem: Transport, periplasmatic